Novobiocin biosynthesis - Haemophilus influenzae CGSHiCZ412602
KEGG pathway hia00401
Organism: Haemophilus influenzae CGSHiCZ412602 (Prokaryotes > Bacteria > other Gammaproteobacteria > Haemophilus)
The steps and any description are KEGG's general ones. This genome's genes are matched to them by orthology.
Class: Metabolism > Biosynthesis of other secondary metabolites

## Reactions
* L-Tyrosine <=> 3-(4-Hydroxyphenyl)pyruvate. L-Tyrosine + 2-Oxoglutarate <=> 3-(4-Hydroxyphenyl)pyruvate + L-Glutamate (R00734, EC 2.6.1.1, 2.6.1.9). Catalysed by aspartate aminotransferase: aspC (H733_1208); histidinol-phosphate aminotransferase: H733_1288.
* Prephenate => 3-(4-Hydroxyphenyl)pyruvate. Prephenate + NAD+ <=> 3-(4-Hydroxyphenyl)pyruvate + CO2 + NADH + H+ (R01728, EC 1.3.1.12). Catalysed by chorismate mutase / prephenate dehydrogenase: H733_0917.
